Path2Models BMID000000141224: Toluene degradation
Organism: Sinorhizobium medicae (strain WSM419)
6 reactions and 13 genes.
The model assigns no subsystems; reactions are grouped by the KEGG pathway of their KEGG reaction, so a group may be only a fragment of its pathway. Arrows are two-way because the pipeline did not curate directions.

1. dienelactone hydrolase, EC 3.1.1.45
   H2O + 3-Chloro-2-methyldienelactone <=> H(+) + 3-chloro-2-methyl-maleylacetate  (intracellular)
   Genes: Smed_0381

2. dienelactone hydrolase, EC 3.1.1.-, 3.1.1.45
   H2O + 2-chloro-5-methyl-dienelactone <=> H(+) + 2-chloro-5-methyl-maleylacetate  (intracellular)
   Genes: Smed_0381

3. Toluene,NADPH:oxogen oxidoreductase (3-hydroxylating), EC 1.14.13.-
   H2O + 3-phenylphenol + NADP(+) <=> H(+) + dioxygen + NADPH + toluene  (intracellular)
   Genes: Smed_2630

4. toluene,NADH:oxygen oxidoreductase (1,2-hydroxylating), EC 1.14.12.11
   H(+) + NADH(2-) + dioxygen + toluene <=> toluene-cis-1,2-dihydrodiol + NAD(+)  (intracellular)
   Genes: Smed_0407 or Smed_0908 or Smed_0909 or Smed_5005 or Smed_5006

5. R09226, EC 3.1.1.-, 3.1.1.24
   H2O + 4-methyl-3-oxoadipate-enol-lactone <=> H(+) + 4-methyl-3-oxoadipate  (intracellular)
   Genes: MetaCyc_GJAL_4267_MONOMER

6. R05599, EC 4.2.1.-
   H2O + (E)-2-benzylidenesuccinyl-CoA(5-) <=> 2-carboxymethyl-3-hydroxyphenylpropionyl-CoA  (intracellular)
   Genes: MetaCyc_GJAL_5147_MONOMER or MetaCyc_GJAL_5807_MONOMER or MetaCyc_GJAL_4213_MONOMER or MetaCyc_GJAL_875_MONOMER or MetaCyc_GJAL_3224_MONOMER

Genes: Smed_0407, Smed_0908, Smed_0909, Smed_5005, Smed_5006, Smed_0381, Smed_2630, MetaCyc_GJAL_4267_MONOMER, MetaCyc_GJAL_5147_MONOMER, MetaCyc_GJAL_5807_MONOMER, MetaCyc_GJAL_4213_MONOMER, MetaCyc_GJAL_875_MONOMER, MetaCyc_GJAL_3224_MONOMER